AGORA 1.03 Clostridium butyricum E4 str. BoNT E BL5262: NAD metabolism
Organism: Clostridium butyricum E4 str. BoNT E BL5262
16 reactions and 13 genes.

1. L-aspartate oxidase (ASPO1), EC 1.4.3.16, 1.4.3.2
   L-aspartate(1-) + H2O + O2 → Hydrogen peroxide + Ammonium + Oxaloacetate  (cytosol)
   Genes: g.2662.peg.516

2. L-aspartate oxidase (ASPO5), EC 1.5.99
   L-aspartate(1-) + Fumarate → H+ + Iminoaspartate + Succinate  (cytosol)

3. quinolinate synthase (QULNS), EC 2.5.1.72
   Dihydroxyacetone phosphate + Iminoaspartate → 2 H2O + phosphate + quinolinate(2-)  (cytosol)
   Genes: g.2662.peg.659

4. Nicotinate-Nucleotide Diphosphorylase (Carboxylating) (NNDPR), EC 2.4.2.19
   2 H+ + 5-Phospho-alpha-D-ribose 1-diphosphate + quinolinate(2-) → CO2 + Nicotinate D-ribonucleotide + Diphosphate  (cytosol)
   Genes: g.2662.peg.814

5. Nicotinate-Nucleotide Adenylyltransferase (NNATr), EC 2.7.7.1, 2.7.7.18
   ATP + H+ + Nicotinate D-ribonucleotide → Deamino-NAD+ + Diphosphate  (cytosol)
   Genes: g.2662.peg.716

6. NAD synthase (nh3) (NADS1), EC 6.3.1.5, 6.3.5.1
   ATP + Deamino-NAD+ + Ammonium → AMP + H+ + NAD+ + Diphosphate  (cytosol)
   Genes: g.2662.peg.2049

7. NAD Synthase (Glutamine-Hydrolysing) (NADS2), EC 6.3.5.1
   ATP + Deamino-NAD+ + L-glutamine + H2O → AMP + L-glutamate(1-) + H+ + NAD+ + Diphosphate  (cytosol)
   Genes: g.2662.peg.2049

8. Nicotinate-nucleotide dimethylbenzimidazole phosphoribosyltransferase (NNDMBRT), EC 2.4.2.21
   5,6-Dimethylbenzimidazole + Nicotinate D-ribonucleotide → N1-(5-Phospho-alpha-D-ribosyl)-5,6-dimethylbenzimidazole + H+ + Nicotinate  (cytosol)
   Genes: g.2662.peg.3808

9. NAPRTase (NAPRT), EC 2.4.2.11
   H+ + Nicotinate + 5-Phospho-alpha-D-ribose 1-diphosphate → Nicotinate D-ribonucleotide + Diphosphate  (cytosol)
   Genes: g.2662.peg.578

10. Nicotinate D-Ribonucleotide Phosphohydrolase (NT5C), EC 3.1.3.-, 3.1.3.5
   H2O + Nicotinate D-ribonucleotide → Nicotinate D-ribonucleoside + phosphate  (cytosol)
   Genes: g.2662.peg.3391

11. nucleotide phosphatase (NP1_r), EC 2.4.2.1
   H+ + Nicotinate + alpha-D-Ribose 1-phosphate ⇌ Nicotinate D-ribonucleoside + phosphate  (cytosol)
   Genes: g.2662.peg.117 or g.2662.peg.428 or g.2662.peg.886

12. L-aspartate oxidase (ASPO6), EC 1.4.3.16
   L-aspartate(1-) + O2 → Hydrogen peroxide + H+ + Iminoaspartate  (cytosol)
   Genes: g.2662.peg.516

13. NAD Kinase (NADK), EC 2.7.1.23
   ATP + NAD+ → ADP + H+ + NADP+  (cytosol)
   Genes: g.2662.peg.1241

14. NAD kinase (dTTP) (NADK2), EC 2.7.1.23
   dTTP + NAD+ → dTDP + H+ + NADP+  (cytosol)
   Genes: g.2662.peg.1241

15. Purine-Nucleoside Phosphorylase (PNP), EC 2.4.2, 2.4.2.1
   phosphate + N-Ribosylnicotinamide ⇌ H+ + Nicotinamide + alpha-D-Ribose 1-phosphate  (cytosol)
   Genes: g.2662.peg.117 or g.2662.peg.428 or g.2662.peg.886

16. nicotinamidase (NNAM), EC 3.5.1.19
   H2O + Nicotinamide → Nicotinate + Ammonium  (cytosol)
   Genes: g.2662.peg.1358

Genes: g.2662.peg.516, g.2662.peg.1241, g.2662.peg.2049, g.2662.peg.578, g.2662.peg.1358, g.2662.peg.716, g.2662.peg.3808, g.2662.peg.814, g.2662.peg.117, g.2662.peg.428, g.2662.peg.886, g.2662.peg.3391, g.2662.peg.659